One subsystem of AGORA2 Clostridiaceae nov ERR2221146, a genome-scale metabolic model of Clostridiaceae nov ERR2221146, version 2.01: 24 reactions and 20 genes.

reaction | equation | compartment | EC | gene rule | PMID
1,4-beta-D-Glucan glucohydrolase | cellobiose + H2O -> 2 D-glucose | cytosol | 3.2.1.21 | ERR2221146.contigs.RAST.CDS.1491 or ERR2221146.contigs.RAST.CDS.1035 or ERR2221146.contigs.RAST.CDS.2401 or ERR2221146.contigs.RAST.CDS.1448 or ERR2221146.contigs.RAST.CDS.124 or ERR2221146.contigs.RAST.CDS.503 | -
beta-glucosidase (methyl-alpha-D-glucoside) | H2O + alpha-Methyl-D-glucoside <-> D-glucose + methanol | cytosol | 3.2.1.21 | ERR2221146.contigs.RAST.CDS.124 or ERR2221146.contigs.RAST.CDS.503 or ERR2221146.contigs.RAST.CDS.1448 or ERR2221146.contigs.RAST.CDS.2401 or ERR2221146.contigs.RAST.CDS.1035 or ERR2221146.contigs.RAST.CDS.1491 | -
beta-glucosidase | H2O + beta-Methylglucoside <-> D-glucose + methanol | cytosol | 3.2.1.21 | ERR2221146.contigs.RAST.CDS.1491 or ERR2221146.contigs.RAST.CDS.1035 or ERR2221146.contigs.RAST.CDS.503 or ERR2221146.contigs.RAST.CDS.124 or ERR2221146.contigs.RAST.CDS.2401 or ERR2221146.contigs.RAST.CDS.1448 | -
Maltodextrin glucosidase (dextrin) | Dextrin + 5 H2O -> 6 D-glucose | cytosol | 3.2.1.20 | ERR2221146.contigs.RAST.CDS.1089 | -
beta-fructofuranosidase | H2O + Sucrose 6-phosphate -> D-Fructose + D-Glucose 6-phosphate | cytosol | 3.2.1.26 | ERR2221146.contigs.RAST.CDS.1546 | -
glycogen synthase (ADPGlc) | ADP alpha-D-glucoside(2-) -> ADP + Glycogen + H+ | cytosol | 2.4.1.21 | ERR2221146.contigs.RAST.CDS.354 | -
glycogen phosphorylase | Glycogen + phosphate -> D-Glucose 1-phosphate | cytosol | - | ERR2221146.contigs.RAST.CDS.2010 or (ERR2221146.contigs.RAST.CDS.3667 or ERR2221146.contigs.RAST.CDS.353) | -
Glucose-1-phosphate cytidylyltransferase (EC 2.7.7.33) | CTP + D-Glucose 1-phosphate + H+ <-> CDPglucose + Diphosphate | cytosol | 2.7.7.33 | ERR2221146.contigs.RAST.CDS.3079 | -
Maltodextrin phosphorylase (maltopentaose) | maltopentaose + phosphate <-> D-Glucose 1-phosphate + Maltotetraose | cytosol | 2.4.1.1 | ERR2221146.contigs.RAST.CDS.2010 | -
Maltodextrin phosphorylase (maltohexaose) | Maltohexaose + phosphate <-> D-Glucose 1-phosphate + maltopentaose | cytosol | 2.4.1.1 | ERR2221146.contigs.RAST.CDS.2010 | -
Maltodextrin phosphorylase (maltoheptaose) | maltoheptaose + phosphate <-> D-Glucose 1-phosphate + Maltohexaose | cytosol | 2.4.1.1 | ERR2221146.contigs.RAST.CDS.2010 | -
Amylomaltase (maltohexaose) | Maltose + Maltohexaose -> D-glucose + maltoheptaose | cytosol | 2.4.1.25 | ERR2221146.contigs.RAST.CDS.2011 or ERR2221146.contigs.RAST.CDS.3692 | -
Maltodextrin glucosidase (maltoheptaose) | H2O + maltoheptaose -> D-glucose + Maltohexaose | cytosol | 3.2.1.1 | ERR2221146.contigs.RAST.CDS.1089 | -
Maltodextrin glucosidase (maltohexaose) | H2O + Maltohexaose -> D-glucose + maltopentaose | cytosol | 3.2.1.1 | ERR2221146.contigs.RAST.CDS.1089 | -
Amylomaltase (maltopentaose) | Maltose + maltopentaose -> D-glucose + Maltohexaose | cytosol | 2.4.1.25 | ERR2221146.contigs.RAST.CDS.2011 or ERR2221146.contigs.RAST.CDS.3692 | -
Maltodextrin glucosidase (maltopentaose) | H2O + maltopentaose -> D-glucose + Maltotetraose | cytosol | 3.2.1.1 | ERR2221146.contigs.RAST.CDS.1089 | -
Amylomaltase (maltotetraose) | Maltose + Maltotetraose -> D-glucose + maltopentaose | cytosol | 2.4.1.25 | ERR2221146.contigs.RAST.CDS.3692 or ERR2221146.contigs.RAST.CDS.2011 | -
Maltodextrin glucosidase (maltotetraose) | H2O + Maltotetraose -> D-glucose + maltotriose | cytosol | 3.2.1.1 | ERR2221146.contigs.RAST.CDS.1089 | -
Amylomaltase (maltotriose) | Maltose + maltotriose -> D-glucose + Maltotetraose | cytosol | 2.4.1.25 | ERR2221146.contigs.RAST.CDS.3692 or ERR2221146.contigs.RAST.CDS.2011 | -
Maltodextrin Glucosidase (Maltotriose) | H2O + maltotriose -> D-glucose + Maltose | cytosol | 3.2.1.20 | ERR2221146.contigs.RAST.CDS.1089 | -
Alpha-Glucosidase | H2O + Maltose -> 2 D-glucose | cytosol | 3.2.1.20 | ERR2221146.contigs.RAST.CDS.1089 or (ERR2221146.contigs.RAST.CDS.3027 or ERR2221146.contigs.RAST.CDS.3690) | -
Isomaltose 6-alpha-D-glucanohydrolase | H2O + Isomaltose, Brachiose -> 2 D-glucose | cytosol | 3.2.1.10 | ERR2221146.contigs.RAST.CDS.1089 | -
maltose-6-phosphate hydrolase | H2O + Maltose 6-phosphate -> D-Glucose 6-phosphate + D-glucose | cytosol | 3.2.1.122 | ERR2221146.contigs.RAST.CDS.1252 or ERR2221146.contigs.RAST.CDS.2293 | -
trehalose-6-phosphate hydrolase | H2O + alpha,alpha-Trehalose 6-phosphate -> D-Glucose 6-phosphate + D-glucose | cytosol | 3.2.1.93 | ERR2221146.contigs.RAST.CDS.1336 | -

Genes: ERR2221146.contigs.RAST.CDS.3692, ERR2221146.contigs.RAST.CDS.2011, ERR2221146.contigs.RAST.CDS.1491, ERR2221146.contigs.RAST.CDS.1035, ERR2221146.contigs.RAST.CDS.2401, ERR2221146.contigs.RAST.CDS.1448, ERR2221146.contigs.RAST.CDS.124, ERR2221146.contigs.RAST.CDS.503, ERR2221146.contigs.RAST.CDS.1089, ERR2221146.contigs.RAST.CDS.1546, ERR2221146.contigs.RAST.CDS.3079, ERR2221146.contigs.RAST.CDS.2010, ERR2221146.contigs.RAST.CDS.3667, ERR2221146.contigs.RAST.CDS.353, ERR2221146.contigs.RAST.CDS.354, ERR2221146.contigs.RAST.CDS.3027, ERR2221146.contigs.RAST.CDS.3690, ERR2221146.contigs.RAST.CDS.1252, ERR2221146.contigs.RAST.CDS.2293, ERR2221146.contigs.RAST.CDS.1336

Subsystem: Starch and sucrose metabolism